AGORA2 Helicobacter pylori UM066: Pentose and glucuronate interconversions
Organism: Helicobacter pylori UM066
5 reactions and 6 genes.
Reactions are grouped by the subsystem they have in other AGORA2 strains.

reaction | equation | compartment | EC | gene rule | PMID
L-arabinose isomerase | L-arabinose ⇌ L-Ribulose | cytoplasm | 5.3.1.4 | N201_RS17070 | -
2-dehydro-3-deoxygluconokinase | 2-Dehydro-3-deoxy-D-gluconate + ATP → 2-Dehydro-3-deoxy-D-gluconate 6-phosphate + ADP + proton | cytoplasm | 2.7.1.178, 2.7.1.45 | N201_RS10705 | -
D ribose aldose ketose isomerase | D-ribose ⇌ D-ribulose | cytoplasm | - | N201_RS16745 | -
D-Galactono-1,4-lactone hydroxyacylhydrolase | gamma-D-Galactonolactone + Water ⇌ D-Galactonate + proton | cytoplasm | - | WP_015642235.1 | -
xylose isomerase | aldehydo-D-xylose ⇌ D-xylulose | cytoplasm | 5.3.1.5 | N201_RS13655 or WP_015642456.1 | -